A KEGG organism pathway
Organism: Thiomonas intermedia (Prokaryotes > Bacteria > Betaproteobacteria > Thiomonas)
Genes are placed on KEGG's reference pathway by orthology. The organism may not use every step.

## Reaction sequence 1 (genes listed for only part of it)
1) Nitrate => Nitrite. Nitrite + Acceptor + H2O <=> Nitrate + Reduced acceptor (R00798, EC 1.7.99.-). Catalysed by nitrate reductase / nitrite oxidoreductase, alpha subunit: Tint_2477; nitrate reductase / nitrite oxidoreductase, beta subunit: Tint_2478; nitrate reductase gamma subunit: Tint_2480. Alternatively: Nitrate + Hydroquinone <=> Nitrite + Quinone + H2O (R09497, EC 1.7.5.1). Catalysed by nitrate reductase / nitrite oxidoreductase, alpha subunit: Tint_2477; nitrate reductase / nitrite oxidoreductase, beta subunit: Tint_2478; nitrate reductase gamma subunit: Tint_2480.
2) Nitrite => Ammonia. Reaction R00787 or R05712. No gene is listed for this step.

This pathway is Nitrogen cycle - Thiomonas intermedia.
KEGG pathway tin01310
Class: Pathway map

This map is essentially the same as map00910 Nitrogen metabolism, but an emphasis here is how chemical compounds are transformed as a biogeochemical cycle and how different microorganisms are involved in specific transformation processes represented by KEGG module M numbers. They include: nitrogen fixation of converting atmospheric nitrogen to ammonia by diazotrophs, such as Rhizobium and Klebsiella, nitrification or oxidation of ammonia to nitrite and nitrate by denitrifying bacteria, such as Nitrosospira, denitrification or reduction of nitrate ultimately to molecular nitrogen by denitrifying bacteria, such as Pseudomonas, dissimilatory nitrate reduction from nitrate to ammonia by many bacteria including Enterobacteria, and annamox or anaerobic ammonium oxidation for conversion of nitrite and ammonium ion directly to molecular nitrogen by certain Planctomycetota. In the nitrogen cycle, eukaryotes are involved only in the energy-consuming assimilatory nitrate reduction. More details of organism groups responsible for each transformation step can be viewed from Taxonomy mapping.
